AGORA2 Escherichia coli E101: Pyrimidine synthesis
Organism: Escherichia coli E101
23 reactions and 21 genes.

- 2 ATP + L-glutamine + H2O + Bicarbonate => 2 ADP + Carbamoyl phosphate + L-glutamate + 2 H+ + phosphate in the cytosol. Carbamoyl-Phosphate Synthase (Glutamine-Hydrolysing) (EC 6.3.5.5), encoded by 550685.3.2064_4.peg or 550685.3.2065_1.peg.
- L-aspartate + Carbamoyl phosphate => N-Carbamoyl-L-aspartate + H+ + phosphate in the cytosol. aspartate carbamoyltransferase (EC 2.1.3.2), encoded by 550685.3.173_5.peg.
- (S)-dihydroorotate + H2O <=> N-Carbamoyl-L-aspartate + H+ in the cytosol. Dihydroorotase (EC 3.5.2.3), encoded by 550685.3.985_6.peg.
- ATP + L-glutamine + H2O + UTP => ADP + CTP + L-glutamate + 2 H+ + phosphate in the cytosol. CTP Synthase (Glutamine) (EC 6.3.4.2), encoded by 550685.3.2024_19.peg.
- (S)-dihydroorotate + Ubiquinone-8 => Orotate + Ubiquinol-8 in the cytosol. dihydoorotic acid dehydrogenase (quinone8) (EC 1.3.5.2), encoded by 550685.3.845_12.peg.
- Orotate + 5-Phospho-alpha-D-ribose 1-diphosphate => Orotidine 5-phosphate + Diphosphate in the cytosol. Orotidine-5-phosphate pyrophosphate phosphoribosyltransferase (EC 2.4.2.10), encoded by 550685.3.3945_13.peg.
- H+ + Orotidine 5-phosphate => CO2 + UMP in the cytosol. Orotidine-5-Phosphate Decarboxylase (EC 4.1.1.23), encoded by 550685.3.2637_14.peg.
- (S)-dihydroorotate + Menaquinone 8 => Menaquinol 8 + Orotate in the cytosol. dihydroorotic acid (menaquinone-8) (EC 1.3.5.2), encoded by 550685.3.845_12.peg.
- ATP + Uridine => ADP + H+ + UMP in the cytosol. Uridine Kinase (ATP:Uridine) (EC 2.7.1.213, 2.7.1.48), encoded by ESOG_RS15750 or WP_001295424.1 or (WP_000808379.1 or ESOG_RS14420).
- Cytidine + dCTP => CMP + dCDP + H+ in the cytosol. cytidine kinase (dCTP:Cytidine) (EC 2.7.1.48), encoded by ESOG_RS15750 or (ESOG_RS14420 or WP_000808379.1).
- Cytidine + dUTP => CMP + dUDP + H+ in the cytosol. cytidine kinase (dUTP:Cytidine) (EC 2.7.1.48), encoded by ESOG_RS15750 or (ESOG_RS14420 or WP_000808379.1).
- Cytidine + dATP => CMP + dADP + H+ in the cytosol. cytidine kinase (dATP:Cytidine) (EC 2.7.1.48), encoded by ESOG_RS15750 or (WP_000808379.1 or ESOG_RS14420).
- Cytidine + dGTP => CMP + dGDP + H+ in the cytosol. cytidine kinase (dGTP:Cytidine) (EC 2.7.1.48), encoded by ESOG_RS15750 or (ESOG_RS14420 or WP_000808379.1).
- Cytidine + dTTP => CMP + dTDP + H+ in the cytosol. cytidine kinase (dTTP:Cytidine) (EC 2.7.1.48), encoded by ESOG_RS15750 or (WP_000808379.1 or ESOG_RS14420).
- GTP + Uridine => GDP + H+ + UMP in the cytosol. uridine kinase (GTP:Uridine) (EC 2.7.1.48), encoded by ESOG_RS15750 or WP_001295424.1 or (ESOG_RS14420 or WP_000808379.1).
- ITP(3-) + Uridine => H+ + IDP(3-) + UMP in the cytosol. uridine kinase (ITP:Uridine) (EC 2.7.1.48), encoded by ESOG_RS15750 or WP_001295424.1 or (WP_000808379.1 or ESOG_RS14420).
- Uridine + UTP => H+ + UDP + UMP in the cytosol. uridine kinase (UTP:Uridine) (EC 2.7.1.48), encoded by ESOG_RS15750 or (WP_000808379.1 or ESOG_RS14420).
- dCTP + Uridine => dCDP + H+ + UMP in the cytosol. uridine kinase (dCTP:Uridine) (EC 2.7.1.48), encoded by ESOG_RS15750 or (WP_000808379.1 or ESOG_RS14420).
- dUTP + Uridine => dUDP + H+ + UMP in the cytosol. uridine kinase (dUTP:Uridine) (EC 2.7.1.48), encoded by ESOG_RS15750 or (ESOG_RS14420 or WP_000808379.1).
- dATP + Uridine => dADP + H+ + UMP in the cytosol. uridine kinase (dATP:Uridine) (EC 2.7.1.48), encoded by ESOG_RS15750 or (ESOG_RS14420 or WP_000808379.1).
- dGTP + Uridine => dGDP + H+ + UMP in the cytosol. uridine kinase (dGTP:Uridine) (EC 2.7.1.48), encoded by ESOG_RS15750 or (WP_000808379.1 or ESOG_RS14420).
- dTTP + Uridine => dTDP + H+ + UMP in the cytosol. uridine kinase (dTTP:Uridine) (EC 2.7.1.48), encoded by ESOG_RS15750 or (WP_000808379.1 or ESOG_RS14420).
- alpha-D-Ribose 5-phosphate + uracil <=> H2O + Pseudouridine 5-phosphate in the cytosol. yUMP synthetase (EC 4.2.1.70), encoded by (ESOG_RS13145 and ESOG_RS18225) or (ESOG_RS11280 and ESOG_RS18880 and (ESOG_RS19115 or WP_000846343.1) and ESOG_RS01415 and ESOG_RS15180 and ESOG_RS13965).

Genes: 550685.3.173_5.peg, 550685.3.2064_4.peg, 550685.3.2065_1.peg, 550685.3.2024_19.peg, 550685.3.845_12.peg, 550685.3.985_6.peg, 550685.3.2637_14.peg, 550685.3.3945_13.peg, ESOG_RS15750, WP_001295424.1, WP_000808379.1, ESOG_RS14420, ESOG_RS13145, ESOG_RS18225, ESOG_RS11280, ESOG_RS18880, ESOG_RS19115, WP_000846343.1, ESOG_RS01415, ESOG_RS15180, ESOG_RS13965